curacin A biosynthesis in an organism or community that the file does not name
Subsystem of GCA_002222615.2 (dienerlab/2026_strain_course), a genome-scale metabolic model of an organism or community that the file does not name. It holds 3 reactions and 7 genes.

1. malonyl-CoA carboxy-lyase (acetyl-CoA-forming), EC 4.1.1.9
   H+ + Malonyl-CoA -> CO2 + Acetyl-CoA  (cytosol)
   Genes: CP022412_2_421 or CP022412_2_848

2. Methylmalonyl-CoA carboxy-lyase, EC 4.1.1.9
   Methylmalonyl-CoA -> CO2 + Propionyl-CoA  (cytosol)
   Genes: ((CP022412_2_3059 or CP022412_2_3277 or CP022412_2_3464) and (CP022412_2_3280 or CP022412_2_3288)) or CP022412_2_421 or CP022412_2_848

3. methylmalonyl-CoA carboxy-lyase, EC 4.1.1.9
   H+ + L-methylmalonyl-CoA -> CO2 + Propionyl-CoA  (cytosol)
   Genes: ((CP022412_2_3059 or CP022412_2_3277 or CP022412_2_3464) and (CP022412_2_3280 or CP022412_2_3288)) or CP022412_2_421 or CP022412_2_848